# Cardiolipin Biosynthesis CL(i-14:0/16:0/18:2(9Z,11Z)/18:2(9Z,11Z)) (SMP0315638, PW321303)

Organism: Mus musculus
Category: Metabolite Pathway / Metabolic
Propagated by homology from PW237441

## Summary
Cardiolipin (CL) is an important component of the inner mitochondrial membrane where it constitutes about 20% of the total lipid composition. It is essential for the optimal function of numerous enzymes that are involved in mitochondrial energy metabolism (Wikipedia). Cardiolipin biosynthesis occurs mainly in the mitochondria, but there also exists an alternative synthesis route for CDP-diacylglycerol that takes place in the endoplasmic reticulum. This second route may supplement this pathway. All membrane-localized enzymes are coloured dark green in the image. First, dihydroxyacetone phosphate (or glycerone phosphate) from glycolysis is used by the cytosolic enzyme glycerol-3-phosphate dehydrogenase [NAD(+)] to synthesize sn-glycerol 3-phosphate. Second, the mitochondrial outer membrane enzyme glycerol-3-phosphate acyltransferase esterifies an acyl-group to the sn-1 position of sn-glycerol 3-phosphate to form 1-acyl-sn-glycerol 3-phosphate (lysophosphatidic acid or LPA). Third, the enzyme 1-acyl-sn-glycerol-3-phosphate acyltransferase converts LPA into phosphatidic acid (PA or 1,2-diacyl-sn-glycerol 3-phosphate) by esterifying an acyl-group to the sn-2 position of the glycerol backbone. PA is then transferred to the inner mitochondrial membrane to continue cardiolipin synthesis. Fourth, magnesium-dependent phosphatidate cytidylyltransferase catalyzes the conversion of PA into CDP-diacylglycerol. Fifth, CDP-diacylglycerol--glycerol-3-phosphate 3-phosphatidyltransferase synthesizes phosphatidylglycerophosphate (PGP). Sixth, phosphatidylglycerophosphatase and protein-tyrosine phosphatase dephosphorylates PGP to form phosphatidylglycerol (PG). Last, cardiolipin synthase catalyzes the synthesis of cardiolipin by transferring a phosphatidyl group from a second CDP-diacylglycerol to PG. It requires a divalent metal cation cofactor.

## Reactions among these elements
1. Dihydroxyacetone phosphate + NADH => Glycerol 3-phosphate + NAD; enzyme: Glycerol-3-phosphate dehydrogenase [NAD(+)], cytoplasmic (Gpd1)
2. Isotetradecanoyl-CoA + Glycerol 3-phosphate => Coenzyme A + LysoPA(i-14:0/0:0); enzyme: Glycerol-3-phosphate acyltransferase

## Proteins
Glycerol-3-phosphate dehydrogenase [NAD(+)], cytoplasmic (Gpd1, P13707); Glycerol-3-phosphate dehydrogenase [NAD(+)], cytoplasmic (Gpd1, Q5DTS5); 1-Acyl-sn-glycerol-3-phosphate acyltransferase epsilon (Agpat5, Q9D1E8); 1-acyl-sn-glycerol-3-phosphate acyltransferase epsilon (Agpat5, Q8CGN6); Phosphatidate cytidylyltransferase 2 (Cds2, Q99L43); Phosphatidate cytidylyltransferase 2 (Cds2, Q6NSU1); CDP-diacylglycerol--glycerol-3-phosphate 3-phosphatidyltransferase, mitochondrial (Pgs1, Q8BHF7); CDP-diacylglycerol--glycerol-3-phosphate 3-phosphatidyltransferase, mitochondrial (Pgs1, Q8R4R7); Phosphatidylglycerophosphatase and protein-tyrosine phosphatase 1 (Ptpmt1, Q66GT5); Phosphatidylglycerophosphatase and protein-tyrosine phosphatase 1 (Ptpmt1, Q9D622); Glycerol-3-phosphate acyltransferase; Cardiolipin synthase

## Genes in the diagram
Gpam, Crls1

## Metabolites
CDP-DG(18:2(9Z,11Z)/18:2(9Z,11Z)); Coenzyme A; Cytidine monophosphate; Cytidine triphosphate; Dihydroxyacetone phosphate; Glycerol 3-phosphate; Hydrogen Ion; Isotetradecanoyl-CoA; LysoPA(i-14:0/0:0); NAD; NADH; PG(16:0/16:0); Phosphate; Pyrophosphate; Water

## References
PMID 3027100, PMID 3755721, PMID 3015943, PMID 1721057, PMID 16682971, PMID 16141072